One subsystem of AGORA2 Bacillus cereus VD131, a genome-scale metabolic model of Bacillus cereus VD131, version 2.01: 15 reactions and 40 genes.

1. 2-Hydroxybutyrate:NAD+ Oxidoreductase, EC 1.1.1.27
   2-Hydroxybutyrate + NAD+ <-> 2-Oxobutanoate + H+ + NADH  (cytosol)
   Genes: IIS_RS02840 or IIS_RS15320 or WP_000828231.1 or IIS_RS30270 or WP_000715347.1 or WP_000715319.1
   Rhea 36374; KEGG R01000; MetaNetX MNXR94796

2. 2-Oxobutanoate formate lyase, EC 2.3.1.54
   2-Oxobutanoate + CoA -> Formate + Propanoyl-CoA  (cytosol)
   Genes: IIS_RS07275
   MetaNetX MNXR3938

3. 2-Methylcitrate Synthase, EC 2.3.3.5
   H2O + Oxaloacetate + Propanoyl-CoA -> 2-methylcitrate(3-) + CoA + H+  (cytosol)
   Genes: IIS_RS17255 or IIS_RS11560
   Rhea 23783; KEGG R00931; MetaNetX MNXR101417

4. 2-methylcitrate dehydratase, EC 4.2.1.79
   2-methylcitrate(3-) -> (Z)-but-2-ene-1,2,3-tricarboxylate + H2O  (cytosol)
   Genes: WP_016108337.1 or IIS_RS17260
   MetaNetX MNXR33677

5. 2-Methylisocitrate Dehydratase, EC 4.2.1.99
   (Z)-but-2-ene-1,2,3-tricarboxylate + H2O <-> (2S,3R)-3-hydroxybutane-1,2,3-tricarboxylate  (cytosol)
   Genes: IIS_RS23330
   MetaNetX MNXR3548

6. methylisocitrate lyase, EC 4.1.3.30
   (2S,3R)-3-hydroxybutane-1,2,3-tricarboxylate <-> Pyruvate + Succinate  (cytosol)
   Genes: IIS_RS17265 or WP_000312644.1
   MetaNetX MNXR3442

7. Malonyl CoA pyruvate carboxytransferase
   Malonyl-CoA + Pyruvate <-> Acetyl-CoA + Oxaloacetate  (cytosol)
   Genes: WP_000018838.1 or IIS_RS25145
   MetaNetX MNXR14578

8. S 2 Methyl 3 oxopropanoyl CoA pyruvate carboxyltransferase
   (S)-methylmalonyl-CoA(5-) + Pyruvate <-> Oxaloacetate + Propanoyl-CoA  (cytosol)
   Genes: IIS_RS25145 or WP_000018838.1
   MetaNetX MNXR84576

9. Phosphate acetyltransferase, EC 2.3.1.8
   phosphate + Propanoyl-CoA -> CoA + Propanoyl phosphate  (cytosol)
   Genes: WP_000067215.1 or IIS_RS04600
   MetaNetX MNXR4501

10. Propionate kinase, EC 2.7.2.1
   ADP + Propanoyl phosphate <-> ATP + Propionate  (cytosol)
   Genes: IIS_RS28975 or WP_000034585.1
   MetaNetX MNXR4375

11. Acetate Coenzyme A Ligase (ADP-Forming), EC 6.2.1.13
   ATP + CoA + Propionate -> ADP + phosphate + Propanoyl-CoA  (cytosol)
   Genes: unknown gene and IIS_RS29200
   MetaNetX MNXR95221

12. Acetoacetyl Coenzyme A:Acetate Coa-Transferase, EC 6.2.1.16
   Acetoacetate + ATP + CoA -> Acetoacetyl-CoA + AMP + Diphosphate  (cytosol)
   Genes: IIS_RS18295 and (WP_016107985.1 or WP_016109149.1 or IIS_RS11460 or IIS_RS09010 or IIS_RS22375 or IIS_RS19240 or IIS_RS23390 or WP_000980193.1 or IIS_RS28415 or IIS_RS10530 or WP_000281985.1)
   Rhea 16120; KEGG R01357; MetaNetX MNXR95136

13. ATP:branched-chain-fatty-acid 1-phosphotransferase
   ATP + H+ + Isobutyrate, 2-Methylpropanoate <-> 2-Methylpropanoyl phosphate + ADP  (cytosol)
   Genes: WP_000448019.1 or WP_000692465.1

14. 2-Hydroxybutane-1,2,4-tricarboxylate hydro-lyase
   Homocitrate <-> H2O + cis-Homoaconitate (iAF692)  (cytosol)
   Genes: WP_000877704.1
   MetaNetX MNXR3441

15. 3-Oxopropanoate:NADP+ oxidoreductase (decarboxylating, CoA-acetylating)
   CoA + 3-oxopropanoate + NADP+ <-> H+ + Malonyl-CoA + NADPH  (cytosol)
   Genes: WP_000414844.1 or WP_016108382.1 or IIS_RS17680 or IIS_RS24420
   MetaNetX MNXR8994

Genes: IIS_RS02840, IIS_RS15320, WP_000828231.1, IIS_RS30270, WP_000715347.1, WP_000715319.1, IIS_RS18295, WP_016107985.1, WP_016109149.1, IIS_RS11460, IIS_RS09010, IIS_RS22375, IIS_RS19240, IIS_RS23390, WP_000980193.1, IIS_RS28415, IIS_RS10530, WP_000281985.1, IIS_RS29200, WP_000448019.1, WP_000692465.1, WP_000018838.1, IIS_RS25145, WP_016108337.1, IIS_RS17260, WP_000877704.1, IIS_RS17265, WP_000312644.1, IIS_RS17255, IIS_RS11560, IIS_RS23330, WP_000414844.1, WP_016108382.1, IIS_RS17680, IIS_RS24420, IIS_RS07275, IIS_RS28975, WP_000034585.1, WP_000067215.1, IIS_RS04600

Subsystem: Propanoate metabolism